AGORA2 Staphylococcus lugdunensis M23590: Urea cycle
Organism: Staphylococcus lugdunensis M23590
4 reactions and 7 genes.

1. L Citrulline N5 carbamoyldihydrolase (CITRH)
   L-citrulline + H2O + 2 H+ ⇌ CO2 + Ammonium + Ornithine  (cytosol)
   Genes: HMPREF0790_RS08785 or WP_037543358.1 or HMPREF0790_RS05790
   MetaNetX MNXR93673

2. Glycine Amidinotransferase, Cytosolic (GLYAMDTRc), EC 2.1.4.1
   L-arginine + Glycine ⇌ guanidinoacetic acid + Ornithine  (cytosol)
   Genes: HMPREF0790_RS00390 or AL499_RS00150 [WP_002458796.1]
   MetaNetX MNXR100312

3. Ornithine Decarboxylase (ORNDC), EC 4.1.1.17
   H+ + Ornithine → CO2 + Putrescine  (cytosol)
   Genes: HMPREF0790_RS08960 or speC [WP_002460725.1]
   Rhea 22967; KEGG R00670; MetaNetX MNXR102209

4. L-Glutamate 5-Semialdehyde Dehydratase (Spontaneous) (G5SADs)
   L-Glutamate 5-semialdehyde → 1-Pyrroline-5-carboxylate + H2O + H+  (cytosol)
   Rhea 28237; KEGG R03314; MetaNetX MNXR99897